One subsystem of B_fragilis_NCTC9343 (cumbof/muODE), a genome-scale metabolic model of an organism or community that the file does not name: 5 reactions and 3 genes.

1. glutamine racemase, EC 5.1.1.10, 5.1.1.1
   L-Glutamine <=> D-Glutamine  (cytosol)
   Genes: NC_003228_3_2040 or NC_003228_3_778 or NC_003228_3_868
   KEGG R00579; MetaNetX MNXR106589

2. serine racemase, EC 5.1.1.10, 5.1.1.1
   L-Serine <=> D-Serine  (cytosol)
   Genes: NC_003228_3_2040 or NC_003228_3_778 or NC_003228_3_868
   KEGG R00589; MetaNetX MNXR104348

3. ornithine racemase, EC 5.1.1.10, 5.1.1.1
   Ornithine <=> D-Ornithine  (cytosol)
   Genes: NC_003228_3_2040 or NC_003228_3_778 or NC_003228_3_868
   KEGG R00672; MetaNetX MNXR106636

4. 2-Amino-3-mercaptopropionic acid racemase, EC 5.1.1.10, 5.1.1.1
   L-Cysteine <=> D-Cysteine  (cytosol)
   Genes: NC_003228_3_2040 or NC_003228_3_778 or NC_003228_3_868
   KEGG R00903; MetaNetX MNXR106740

5. amino-acid racemase, EC 5.1.1.10, 5.1.1.1
   L-Amino acid <=> D-Amino acid  (cytosol)
   Genes: NC_003228_3_2040 or NC_003228_3_778 or NC_003228_3_868
   KEGG R01265; MetaNetX MNXR106895

Genes: NC_003228_3_2040, NC_003228_3_778, NC_003228_3_868

Subsystem: PWY-8140